Beta oxidation of unsaturated fatty acids (n-7) (peroxisomal) in Homo sapiens
Subsystem of MDMAMB_231 (SysBioChalmers/EnzymeConstrained_humanModels), a genome-scale metabolic model of Homo sapiens. It holds 8 reactions and 9 genes.

reaction | equation | compartment | EC | gene rule | PMID
HMR_3356 | (13Z)-eicosenoyl-CoA + O2 => H2O2 + trans,cis-2,13-eicosadienoyl-CoA | peroxisome | 1.3.3.6 | ACOX3 or ACOX1 | -
HMR_3357 | H2O + trans,cis-2,13-eicosadienoyl-CoA => 3(S)-hydroxy-13-cis-eicosenoyl-CoA | peroxisome | 4.2.1.17 | HADHA and EHHADH and ECI1 and ECI2 | -
HMR_3358 | 3(S)-hydroxy-13-cis-eicosenoyl-CoA + NAD+ => 3-oxo-13-cis-eicosenoyl-CoA + H+ + NADH | peroxisome | 1.1.1.35, 1.1.1.211 | ACAA1 and EHHADH and HSD17B4 | -
HMR_3359 | 3-oxo-13-cis-eicosenoyl-CoA + CoA => acetyl-CoA + cis-vaccenoyl-CoA | peroxisome | 2.3.1.16 | ACAA1 and MYO5B | -
HMR_3360 | cis-vaccenoyl-CoA + O2 => H2O2 + trans,cis-octadeca-2,11-dienoyl-CoA | peroxisome | 1.3.3.6 | ACOX3 or ACOX1 | -
HMR_3361 | H2O + trans,cis-octadeca-2,11-dienoyl-CoA => (S)-3-hydroxy-11-cis-octadecenoyl-CoA | peroxisome | 4.2.1.17 | HADHA and EHHADH and ECI1 and ECI2 | -
HMR_3362 | (S)-3-hydroxy-11-cis-octadecenoyl-CoA + NAD+ => 3-oxo-11-cis-octadecenoyl-CoA + H+ + NADH | peroxisome | 1.1.1.35, 1.1.1.211 | ACAA1 and EHHADH and HSD17B4 | -
HMR_3363 | 3-oxo-11-cis-octadecenoyl-CoA + CoA => acetyl-CoA + palmitoleoyl-CoA | peroxisome | 2.3.1.16 | ACAA1 and MYO5B | -

Genes: ACOX3, ACOX1, HADHA, EHHADH, ECI1, ECI2, ACAA1, HSD17B4, MYO5B